479437.5 (emmamglass/PATHGENN): Pentose and glucuronate interconversions
Organism: Eggerthella lenta DSM 2243
5 reactions and 6 genes.
The model file names no subsystems; reactions are grouped by the subsystem or pathway that their identifiers have in BiGG, VMH, KEGG or MetaCyc, so a group may be only a fragment of its pathway.
Gene identifiers with a prefix, such as ele:Elen_2578, appear to be sequence matches in KEGG and can belong to other species.

reaction | equation | compartment | EC | gene rule | PMID
GALU | UTP + Glucose-1-phosphate ⇌ PPi + UDP-glucose | cytosol | 2.7.7.9 | ele:Elen_2578 | -
D-Altronate:NAD+ 3-oxidoreductase | D-Altronate + NAD ⇌ D-Tagaturonate + NADH + H+ | cytosol | 1.1.1.58 | sbu:SpiBuddy_3010 | -
L-Xylulose 1-Phosphate Glycolaldehyde-Lyase (Glycerone-Phosphate-Forming) | L-Xylulose 1-phosphate ⇌ Glycolaldehyde + Glycerone-phosphate | cytosol | 4.1.2.19 | ele:Elen_1116 | -
2-Dehydro-3-Deoxy-D-Pentonate Glycolaldehyde-Lyase (Pyruvate-Forming) | 2-Dehydro-3-deoxy-D-xylonate ⇌ Pyruvate + Glycolaldehyde | cytosol | 4.1.2.28 | evi:Echvi_1276 | -
2,5-dioxopentanoate:NADP+ 5-oxidoreductase | 2,5-Dioxopentanoate + H2O + NADP ⇌ NADPH + 2-Oxoglutarate + 2 H+ | cytosol | 1.2.1.26, 1.2.1.3 | ele:Elen_2479 or ele:Elen_1838 | -

Genes: ele:Elen_2578, sbu:SpiBuddy_3010, ele:Elen_1116, evi:Echvi_1276, ele:Elen_2479, ele:Elen_1838